De Novo Triacylglycerol Biosynthesis TG(18:0/20:4(8Z,11Z,14Z,17Z)/14:1(9Z)) (SMP0152482)

Organism: Bos taurus
Category: Metabolite Pathway / Metabolic
Propagated by homology from SMP0018771

Summary:
A triglyceride (TG, triacylglycerol, TAG, or triacylglyceride) is an ester derived from glycerol and three fatty acids. Triglycerides are the main constituents of body fat in humans and other animals, as well as vegetable fat. They are also present in the blood to enable the bidirectional transference of adipose fat and blood glucose from the liver, and are a major component of human skin oils. (Wikipedia) De novo biosynthesis of triglycerides is also known as the phosphatidic acid pathway, and it is mainly associated with the liver and adipose tissue. All membrane-localized enzymes are coloured dark green in the image. First, dihydroxyacetone phosphate (or glycerone phosphate) from glycolysis is used by the cytosolic enzyme glycerol-3-phosphate dehydrogenase [NAD(+)] to synthesize sn-glycerol 3-phosphate. Second, the mitochondrial outer membrane enzyme glycerol-3-phosphate acyltransferase esterifies an acyl-group to the sn-1 position of sn-glycerol 3-phosphate to form 1-acyl-sn-glycerol 3-phosphate (lysophosphatidic acid or LPA). The next three steps are localized to the endoplasmic reticulum membrane. The enzyme 1-acyl-sn-glycerol-3-phosphate acyltransferase converts LPA into phosphatidic acid (1,2-diacyl-sn-glycerol 3-phosphate) by esterifying an acyl-group to the sn-2 position of the glycerol backbone. Next, magnesium-dependent phosphatidate phosphatase catalyzes the conversion of phosphatidic acid into diacylglycerol. Last, the enzyme diacylglycerol O-acyltransferase synthesizes triacylglycerol from diacylglycerol and a fatty acyl-CoA.

Proteins:
Glycerol-3-phosphate dehydrogenase [NAD(+)], cytoplasmic (GPD1, Q5EA88)

Metabolites:
Coenzyme A; DG(18:0/20:4(8Z,11Z,14Z,17Z)/0:0); Dihydroxyacetone phosphate; Eicosatetraenoyl-CoA; Glycerol 3-phosphate; Hydrogen Ion; LysoPA(18:0/0:0); Myristoleoyl-CoA; NAD; NADH; PA(18:0/20:4(8Z,11Z,14Z,17Z)); Phosphate; Stearoyl-CoA; TG(18:0/20:4(8Z,11Z,14Z,17Z)/14:1(9Z)); Water

Reactions among these elements:
1. Dihydroxyacetone phosphate + NADH => Glycerol 3-phosphate + NAD; enzyme: Glycerol-3-phosphate dehydrogenase [NAD(+)], cytoplasmic (GPD1)
2. Stearoyl-CoA + Glycerol 3-phosphate => Coenzyme A + LysoPA(18:0/0:0); enzyme: Glycerol-3-phosphate acyltransferase (GNPAT), glycerol-3-phosphate acyltransferase
3. LysoPA(18:0/0:0) + Eicosatetraenoyl-CoA => Coenzyme A + PA(18:0/20:4(8Z,11Z,14Z,17Z)); enzyme: 1-Acyl-sn-glycerol-3-phosphate acyltransferase (AGPAT1)
4. PA(18:0/20:4(8Z,11Z,14Z,17Z)) + Water => DG(18:0/20:4(8Z,11Z,14Z,17Z)/0:0) + Phosphate; enzyme: Phosphatidate phosphatase
5. DG(18:0/20:4(8Z,11Z,14Z,17Z)/0:0) + Myristoleoyl-CoA => TG(18:0/20:4(8Z,11Z,14Z,17Z)/14:1(9Z)) + Coenzyme A; enzyme: Diacylglycerol O-acyltransferase

References:
PMID 16305752, PMID 16276094, PMID 11860120, PMID 19393038, PMID 11827942, PMID 12077321